Pentose phosphate pathway in Prevotella disiens (metagenomic species pangenome msp_1412)
Subsystem of Gut microbiome atlas model msp_1412, a genome-scale metabolic model of Prevotella disiens (metagenomic species pangenome msp_1412). It holds 7 reactions.
The model file names no subsystems; reactions are grouped by the subsystem or pathway that their identifiers have in BiGG, VMH, KEGG or MetaCyc, so a group may be only a fragment of its pathway.

1. ATP:D-ribose 5-phosphotransferase (rxn00772), EC 2.7.1.15
   ATP + D-Ribose => ADP + ribose-5-phosphate  (cytosol)

2. ATP:D-ribose-5-phosphate pyrophosphotransferase (rxn00770), EC 2.7.6.1
   ATP + ribose-5-phosphate => AMP + PRPP  (cytosol)

3. D-Ribose-5-phosphate ketol-isomerase (rxn00777), EC 5.3.1.6
   ribose-5-phosphate <=> D-Ribulose5-phosphate  (cytosol)

4. D-Ribulose-5-phosphate 3-epimerase (rxn01116), EC 5.1.3.1
   D-Ribulose5-phosphate <=> D-Xylulose5-phosphate  (cytosol)

5. D-Ribose 1,5-phosphomutase (rxn00778), EC 5.4.2.2, 5.4.2.7
   Ribose 1-phosphate <=> ribose-5-phosphate  (cytosol)

6. Sedoheptulose-7-phosphate:D-glyceraldehyde-3-phosphate (rxn01200), EC 2.2.1.1
   Glyceraldehyde3-phosphate + Sedoheptulose7-phosphate => ribose-5-phosphate + D-Xylulose5-phosphate  (cytosol)

7. glycerate kinase (rxn08647), EC 2.7.1.31
   ATP + Glycerate => ADP + 2-Phospho-D-glycerate  (cytosol)